trehalose degradation I (low osmolarity) in Hyphomicrobium nitrativorans
Subsystem of Hyphomicrobium-nitrativorans (paromita98/RECONSTRUCTION-OF-GENOME-SCALE-METABOLIC-MODEL), a genome-scale metabolic model of Hyphomicrobium nitrativorans. It holds 3 reactions.

reaction | equation | compartment | EC | gene rule | PMID
ATP:D-glucose 6-phosphotransferase | D-Glucose + ATP -> H+ + ADP + D-glucose-6-phosphate | cytosol | 2.7.1.1, 2.7.1.2 | - | -
ATP:beta-D-glucose 6-phosphotransferase | ATP + beta-D-Glucose -> H+ + ADP + beta-D-Glucose 6-phosphate | cytosol | 2.7.1.1, 2.7.1.2 | - | -
ATP:alpha-D-glucose 6-phosphotransferase | ATP + ALPHA-D-GLUCOSE -> H+ + ADP + 6-O-phosphonato-alpha-D-glucopyranose | cytosol | 2.7.1.1, 2.7.1.2 | - | -